Pathway: Nitrogen cycle - Pseudozyma flocculosa
KEGG pathway pfp01310
Organism: Pseudozyma flocculosa (Eukaryotes > Fungi > Basidiomycetes > Ustilaginomycetes)
Genes are placed on KEGG's reference pathway by orthology. The organism may not use every step.
Class: Pathway map

This map is essentially the same as map00910 Nitrogen metabolism, but an emphasis here is how chemical compounds are transformed as a biogeochemical cycle and how different microorganisms are involved in specific transformation processes represented by KEGG module M numbers. They include: nitrogen fixation of converting atmospheric nitrogen to ammonia by diazotrophs, such as Rhizobium and Klebsiella, nitrification or oxidation of ammonia to nitrite and nitrate by denitrifying bacteria, such as Nitrosospira, denitrification or reduction of nitrate ultimately to molecular nitrogen by denitrifying bacteria, such as Pseudomonas, dissimilatory nitrate reduction from nitrate to ammonia by many bacteria including Enterobacteria, and annamox or anaerobic ammonium oxidation for conversion of nitrite and ammonium ion directly to molecular nitrogen by certain Planctomycetota. In the nitrogen cycle, eukaryotes are involved only in the energy-consuming assimilatory nitrate reduction. More details of organism groups responsible for each transformation step can be viewed from Taxonomy mapping.

Assimilatory nitrate reduction, nitrate => ammonia (module M00531, complete in this genome):
(1) Nitrate => Nitrite. Nitrite + NAD+ + H2O <=> Nitrate + NADH + H+ (R00794, EC 1.7.1.1, 1.7.1.2). Catalysed by nitrate reductase (NAD(P)H): PFL1_06433. Alternatively: Nitrite + NADP+ + H2O <=> Nitrate + NADPH + H+ (R00796, EC 1.7.1.2, 1.7.1.3). Catalysed by nitrate reductase (NAD(P)H): PFL1_06433.
(2) Nitrite => Ammonia. Ammonia + 3 NAD+ + 2 H2O <=> Nitrite + 3 NADH + 3 H+ (R00787, EC 1.7.1.4). Catalysed by nitrite reductase (NAD(P)H): PFL1_06434. Alternatively: Ammonia + 3 NADP+ + 2 H2O <=> Nitrite + 3 NADPH + 3 H+ (R00789, EC 1.7.1.4). Catalysed by nitrite reductase (NAD(P)H): PFL1_06434.

Modules complete in this genome:
* Assimilatory nitrate reduction, nitrate => ammonia (M00531)
